AGORA2 Haemophilus influenzae RdAW: Glutathione metabolism
Organism: Haemophilus influenzae RdAW
5 reactions and 6 genes.
Reactions are grouped by the subsystem they have in other AGORA2 strains.

- L-cysteinylglycine + H2O => L-cysteine + Glycine in the cytoplasm. Alanyl Aminopeptidase (Cys-Gly) (EC 3.4.11.1, 3.4.11.2, 3.4.11.23, 3.4.13.-, 3.4.13.18), encoded by HICG_RS02475 or HICG_RS02555 or HICG_RS05815 or HICG_RS00370 or HICG_RS07870.
- ATP + L-cysteine + L-glutamate => ADP + gamma-L-Glutamyl-L-cysteine + H+ + phosphate in the cytoplasm. Gamma-Glutamylcysteine Synthetase (EC 6.3.2.2), no gene assigned.
- ATP + gamma-L-Glutamyl-L-cysteine + Glycine => ADP + Reduced glutathione + H+ + phosphate in the cytoplasm. Glutathione Synthetase (EC 6.3.2.3), no gene assigned.
- 2 Reduced glutathione + NADP+ <=> Oxidized glutathione + H+ + NADPH in the cytoplasm. glutathione disulfide reductase (EC 1.8.1.7), encoded by HICG_RS02995.
- L-cysteinylglycine + L-glutamate => Reduced glutathione + H2O in the cytoplasm. Gamma-glutamyltransferase (EC 2.3.2.2), no gene assigned.